1538295.0 (lanl/friendlyNets): Lipopolysaccharide biosynthesis
Organism: Aquabacterium sp. NJ1
18 reactions and 14 genes.
The model file names no subsystems; reactions are grouped by the subsystem or pathway that their identifiers have in BiGG, VMH, KEGG or MetaCyc, so a group may be only a fragment of its pathway.

- H2O + Phosphoenolpyruvate + D-Arabinose5-phosphate -> 3-Deoxy-D-manno-octulosonate8-phosphate + Phosphate in the cytosol. phosphoenolpyruvate:D-arabinose-5-phosphate C-(1-carboxyvinyl)transferase (phosphate-hydrolysing, 2-carboxy-2-oxoethyl-forming) (EC 2.5.1.55, 4.1.2.16), encoded by KGM39166.1.
- H2O + 3-Deoxy-D-manno-octulosonate8-phosphate -> KDO + Phosphate in the cytosol. 3-Deoxy-D-manno-octulosonate-8-phosphate 8-phosphohydrolase (EC 3.1.3.45), encoded by KGM40384.1.
- CTP + KDO -> CMP-KDO + PPi + H+ in the cytosol. CTP:3-deoxy-D-manno-octulosonate cytidylyltransferase (EC 2.7.7.38), encoded by KGM39047.1.
- KDO-lipid IV(A) + CMP-KDO <-> CMP + H+ + kdo2-lipid iva in the cytosol. CMP-3-deoxy-D-manno-oct-2-ulosonate:(KDO)-lipid IVA 3-deoxy-D-manno-oct-2-ulosonate transferase (EC 2.4.99.13), encoded by KGM41340.1.
- kdo2-lipid iva + Dodecanoyl-ACP -> Lauroyl-KDO2-lipid IV(A) + ACP in the cytosol. Endotoxin Synthesis (lauroyl transferase) (EC 2.3.1.-, 2.3.1.241), encoded by KGM40362.1 or KGM42103.1.
- Lauroyl-KDO2-lipid IV(A) + Myristoyl-ACP -> kdo2-lipid a + ACP in the cytosol. Endotoxin Synthesis (myristoyl transferase) (EC 2.3.1.-), no gene assigned.
- CMP-KDO + Lipid IV(A) <-> CMP + H+ + KDO-lipid IV(A) in the cytosol. CMP-3-deoxy-D-manno-oct-2-ulosonate:lipid IVA 3-deoxy-D-manno-oct-2-ulosonate transferase (EC 2.4.99.12), encoded by KGM41340.1.
- UDP-N-acetylglucosamine + H+ + HMA -> UDP-3-O-(beta-hydroxymyristoyl)-N-acetylglucosamine + ACP in the cytosol. (R)-3-Hydroxytetradecanoly-[acyl-carrier-protein]:UDP-N-acetyl-glucosamine 3-O-(3-hydroxytetradecanoyl)transferase (EC 2.3.1.129), encoded by KGM41680.1 or KGM39271.1 or KGM39224.1.
- UDP-3-O-(beta-hydroxymyristoyl)-N-acetylglucosamine + H2O <-> Acetate + UDP-3-O-(beta-hydroxymyristoyl)-D-glucosamine in the cytosol. UDP-3-O-[(3R)-3-hydroxymyristoyl]-N-acetylglucosamine amidohydrolase (EC 3.5.1.108), encoded by KGM42226.1.
- UDP-3-O-(beta-hydroxymyristoyl)-D-glucosamine + HMA -> UDP-2,3-bis(3-hydroxytetradecanoyl)glucosamine + ACP in the cytosol. (3R)-3-hydroxymyristoyl-[acyl-carrier protein]:UDP-3-O-[(3R)-3-hydroxymyristoyl]-alpha-D-glucosamine N-acetyltransferase (EC 2.3.1.191), encoded by KGM41800.1.
- UDP-2,3-bis(3-hydroxytetradecanoyl)glucosamine + Lipid X <-> UDP + Lipid A disaccharide in the cytosol. UDP-2,3-bis(3-hydroxytetradecanoyl)glucosamine:2,3-bis-(3-hydroxytetradecanoyl)-alpha-D-glucosaminyl-1-phosphate 2,3-bis(3-hydroxytetradecanoyl)-glucosaminyltransferase (EC 2.4.1.182), encoded by KGM41799.1.
- Lipid A disaccharide + ATP -> Lipid IV(A) + ADP + H+ in the cytosol. ATP:2,3,2',3'-tetrakis(3-hydroxytetradecanoyl)-D-glucosaminyl-beta-D-1,6-glucosaminyl-alpha-phosphate 4-O'-phosphotransferase (EC 2.7.1.130), encoded by KGM39049.1.
- H2O + UDP-2,3-bis(3-hydroxytetradecanoyl)glucosamine -> 2 H+ + UMP + Lipid X in the cytosol. UDP-2,3-bis[(3R)-3-hydroxymyristoyl]-alpha-D-glucosamine 2,3-bis[(3R)-3-hydroxymyristoyl]-beta-D-glucosaminyl 1-phosphate phosphohydrolase (EC 3.6.1.54), encoded by KGM42437.1.
- Sedoheptulose7-phosphate -> D-Glycero-D-manno-heptose7-phosphate in the cytosol. D-glycero-beta-D-manno-heptose-7-phosphate aldose-ketose-isomerase (EC 5.3.1.28), no gene assigned.
- D-Glycero-D-manno-heptose7-phosphate + ATP -> D-Glycero-D-manno-heptose1-7-bisphosphate + ADP + H+ in the cytosol. ATP:D-glycero-beta-D-manno-heptose 7-phosphate 1-phosphotransferase (EC 2.7.1.167), no gene assigned.
- H2O + D-Glycero-D-manno-heptose1-7-bisphosphate -> D-Glycero-D-manno-heptose1-phosphate + Phosphate in the cytosol. D-glycero-beta-D-manno-heptose 1,7-bisphosphate 7-phosphohydrolase (EC 3.1.3.82), no gene assigned.
- ATP + D-Glycero-D-manno-heptose1-phosphate -> ADP-D-glycero-D-manno-heptose + PPi in the cytosol. ATP:D-glycero-beta-D-manno-heptose 1-phosphate adenylyltransferase (EC 2.7.7.70), no gene assigned.
- ADP-D-glycero-D-manno-heptose -> ADP-L-glycero-D-manno-heptose in the cytosol. ADP-D-glycero-D-manno-heptose 6-epimerase (EC 5.1.3.20), no gene assigned.

Genes: KGM39049.1, KGM39166.1, KGM40384.1, KGM41799.1, KGM41800.1, KGM42226.1, KGM39047.1, KGM40362.1, KGM42103.1, KGM41340.1, KGM41680.1, KGM39271.1, KGM39224.1, KGM42437.1